Corynebacterium_ureicelerivorans (opencobra/cobratoolbox): CoA synthesis
Organism: Corynebacterium ureicelerivorans
12 reactions and 8 genes.

1. acyl-carrier protein synthase (ACPS1), EC 2.7.8.7
   apoprotein + Coenzyme A -> acyl carrier protein + proton + adenosine 3,5-bismonophosphate(4-)  (cytosol)
   Genes: unknown gene

2. ATP:Pantothenate 4-Phosphotransferase (r0578)
   ATP + pantetheine <-> ADP + proton + Pantetheine 4-phosphate  (cytosol)
   Genes: g.244935.CDS.71

3. Phosphopantetheine Adenylyltransferase (Ec 2.7.7.3) (PTPAT)
   ATP + proton + Pantetheine 4-phosphate -> Dephospho-CoA + Diphosphate  (cytosol)
   Genes: g.244935.CDS.1011

4. Dephospho Coenzyme A Kinase (DPCOAK), EC 2.7.1.24
   ATP + Dephospho-CoA -> ADP + Coenzyme A + proton  (cytosol)
   Genes: g.244935.CDS.1286

5. 2 dehydropantoate formaldehyde lyase 3 methyl 2 oxobutanoate forming (2DHPL)
   2-Dehydropantoate <-> 3-methyl-2-oxobutanoate + formaldehyde  (cytosol)
   Genes: g.244935.CDS.649

6. 3-methyl-2-oxobutanoate hydroxymethyltransferase (MOHMT), EC 2.1.2.11
   3-methyl-2-oxobutanoate + Water + 5,10-Methylenetetrahydrofolate -> 2-Dehydropantoate + 5,6,7,8-Tetrahydrofolate  (cytosol)
   Genes: g.244935.CDS.649

7. 2 dehydropantoate 2 reductase (DPRr)
   2-Dehydropantoate + proton + Nicotinamide adenine dinucleotide phosphate - reduced <-> Nicotinamide adenine dinucleotide phosphate + (R)-Pantoate  (cytosol)
   Genes: g.244935.CDS.1234

8. pantothenate synthase (PANTS), EC 6.3.2.1
   beta-alanine + ATP + (R)-Pantoate -> AMP + proton + (R)-Pantothenate + Diphosphate  (cytosol)
   Genes: g.244935.CDS.1173 or g.244935.CDS.1094

9. Pantothenate Kinase (PNTK), EC 2.7.1.33
   ATP + (R)-Pantothenate -> D-4-Phosphopantothenate + ADP + proton  (cytosol)
   Genes: g.244935.CDS.71 or g.244935.CDS.71

10. Phosphopantothenate-Cysteine Ligase (PPNCL3), EC 6.3.2, 6.3.2.5
   D-4-Phosphopantothenate + ATP + L-cysteine -> N-((R)-4-Phosphopantothenoyl)-L-cysteine + AMP + proton + Diphosphate  (cytosol)
   Genes: g.244935.CDS.1955

11. Phosphopantothenoylcysteine Decarboxylase (PPCDC), EC 4.1.1.36
   N-((R)-4-Phosphopantothenoyl)-L-cysteine + proton -> carbon dioxide + Pantetheine 4-phosphate  (cytosol)
   Genes: g.244935.CDS.1955 and g.244935.CDS.1955

12. (R)-4-Phosphopantothenate:L-Cysteine Ligase Ec:6.3.2.5 (r0671)
   D-4-Phosphopantothenate + CTP + L-cysteine -> N-((R)-4-Phosphopantothenoyl)-L-cysteine + CMP + proton + Diphosphate  (cytosol)
   Genes: g.244935.CDS.1955

Genes: g.244935.CDS.649, g.244935.CDS.1286, g.244935.CDS.1234, g.244935.CDS.1173, g.244935.CDS.1094, g.244935.CDS.71, g.244935.CDS.1955, g.244935.CDS.1011